One subsystem of L_lactis_310 (DriesClose/Validation-PaRMMoSaHN), a genome-scale metabolic model of an organism or community that the file does not name: 7 reactions and 3 genes.

1. L-Cysteine hydrogen-sulfide-lyase (deaminating; pyruvate-forming), EC 4.4.1.1, 4.2.1.15
   H2O + L-Cysteine → H+ + Pyruvate + NH3 + H2S  (cytosol)
   Genes: MAHDIM_00730 or MAHDIM_04655 or MAHDIM_11165

2. L-Cystine L-Cysteine-lyase (deaminating), EC 4.4.1.1, 4.2.1.15
   H2O + L-Cystine ⇌ Pyruvate + NH3 + Thiocysteine  (cytosol)
   Genes: MAHDIM_00730 or MAHDIM_04655 or MAHDIM_11165

3. Cystathionine L-homocysteine-lyase (deaminating), EC 4.4.1.13, 4.4.1.6, 4.4.1.8
   H2O + Cystathionine → Pyruvate + NH3 + Homocysteine  (cytosol)
   Genes: MAHDIM_00730 or MAHDIM_04655

4. Selenocystathionine L-homocysteine-lyase (deaminating), EC 4.4.1.13, 4.4.1.6, 4.4.1.8
   H2O + Selenocystathionine → Pyruvate + NH3 + Selenohomocysteine  (cytosol)
   Genes: MAHDIM_00730 or MAHDIM_04655

5. S-Alkyl-L-cysteine alkylthiol-lyase (deaminating), EC 4.4.1.13, 4.4.1.6, 4.4.1.8
   H2O + H+ + S-Alkyl-L-cysteine → Pyruvate + NH3 + Alkyl thiol  (cytosol)
   Genes: MAHDIM_00730 or MAHDIM_04655

6. RS-CH2-CH(NH3+)COO- thiol-lyase (deaminating), EC 4.4.1.13, 4.4.1.6, 4.4.1.8
   H2O + H+ + S-Aryl-L-cysteine → Pyruvate + NH3 + RSH  (cytosol)
   Genes: MAHDIM_00730 or MAHDIM_04655

7. L-cystathionine L-homocysteine-lyase (deaminating; pyruvate-forming), EC 4.4.1.13, 4.4.1.6, 4.4.1.8
   H2O + (2R)-2-azaniumyl-4-{[(2R)-2-azaniumyl-2-carboxylatoethyl]sulfanyl}butanoate → Pyruvate + NH3 + Homocysteine  (cytosol)
   Genes: MAHDIM_00730 or MAHDIM_04655

Genes: MAHDIM_00730, MAHDIM_04655, MAHDIM_11165

Subsystem: glutathione-mediated detoxification II